One subsystem of 2702.332 (emmamglass/Gardnerella_Pangenome), a genome-scale metabolic model of Gardnerella vaginalis: 3 reactions and 3 genes.
The model file names no subsystems; reactions are grouped by the subsystem or pathway that their identifiers have in BiGG, VMH, KEGG or MetaCyc, so a group may be only a fragment of its pathway.
Gene identifiers with a prefix, such as vei:Veis_0353, appear to be sequence matches in KEGG and can belong to other species.

reaction | equation | compartment | EC | gene rule | PMID
Acylamide aminohydrolase | Benzamide + H2O → Benzoate + NH3 | cytosol | 3.5.1.4 | vei:Veis_0353 or lagg:B0E33_10030 | -
nitrosobenzene:NADP+ oxidoreductase | Nitrobenzol + NADPH + H+ ⇌ Nitrosobenzene + H2O + NADP | cytosol | 1.7.1.- | ag:AAK26512 | -
hydroxylaminobenzene:NADP+ oxidoreductase | NADPH + H+ + Nitrosobenzene ⇌ N-Hydroxyarylamine + NADP | cytosol | 1.7.1.- | ag:AAK26512 | -

Subsystem: Aminobenzoate degradation